petroselinate biosynthesis in an organism or community that the file does not name
Subsystem of Mada106 (Talon-Jost/SynCom), a genome-scale metabolic model of an organism or community that the file does not name. It holds 25 reactions and 12 genes.

reaction | equation | compartment | EC | gene rule | PMID
(3R)-3-Hydroxypalmitoyl-[acyl-carrier-protein]:NADP+ oxidoreductase | NADP + R-3-hydroxypalmitoyl-acyl-carrierprotein- ⇌ H+ + NADPH + 3-oxohexadecanoyl-acp | cytosol | 2.3.1.86 | gnl_DSMZ_unitig_0_quiver_consensus_1199479_1197977 or gnl_DSMZ_unitig_0_quiver_consensus_1283001_1281634 or gnl_DSMZ_unitig_0_quiver_consensus_1560203_1558659 or gnl_DSMZ_unitig_0_quiver_consensus_211652_213187 or gnl_DSMZ_unitig_0_quiver_consensus_2405060_2406517 or gnl_DSMZ_unitig_0_quiver_consensus_497391_496633 or gnl_DSMZ_unitig_0_quiver_consensus_502242_503696 or gnl_DSMZ_unitig_0_quiver_consensus_905796_904294 | -
(3R)-3-Hydroxyhexanoyl-[acyl-carrier-protein]:NADP+ oxidoreductase | NADP + D-3-Hydroxyhexanoyl-[acp] ⇌ H+ + NADPH + 3-Oxohexanoyl-[acp] | cytosol | 2.3.1.86 | gnl_DSMZ_unitig_0_quiver_consensus_1199479_1197977 or gnl_DSMZ_unitig_0_quiver_consensus_1283001_1281634 or gnl_DSMZ_unitig_0_quiver_consensus_1560203_1558659 or gnl_DSMZ_unitig_0_quiver_consensus_211652_213187 or gnl_DSMZ_unitig_0_quiver_consensus_2405060_2406517 or gnl_DSMZ_unitig_0_quiver_consensus_497391_496633 or gnl_DSMZ_unitig_0_quiver_consensus_502242_503696 or gnl_DSMZ_unitig_0_quiver_consensus_905796_904294 | -
(3R)-3-Hydroxybutanoyl-[acyl-carrier protein]:NADP+ oxidoreductase | NADP + (R)-3-Hydroxybutanoyl-[acyl-carrier protein] ⇌ H+ + NADPH + Acetoacetyl-ACP | cytosol | 2.3.1.86 | gnl_DSMZ_unitig_0_quiver_consensus_1199479_1197977 or gnl_DSMZ_unitig_0_quiver_consensus_1283001_1281634 or gnl_DSMZ_unitig_0_quiver_consensus_1560203_1558659 or gnl_DSMZ_unitig_0_quiver_consensus_211652_213187 or gnl_DSMZ_unitig_0_quiver_consensus_2405060_2406517 or gnl_DSMZ_unitig_0_quiver_consensus_497391_496633 or gnl_DSMZ_unitig_0_quiver_consensus_502242_503696 or gnl_DSMZ_unitig_0_quiver_consensus_905796_904294 | -
(3R)-3-Hydroxydodecanoyl-[acyl-carrier-protein]:NADP+ oxidoreductase | NADP + D-3-Hydroxydodecanoyl-[acp] ⇌ H+ + NADPH + 3-oxododecanoyl-acp | cytosol | 2.3.1.86 | gnl_DSMZ_unitig_0_quiver_consensus_1199479_1197977 or gnl_DSMZ_unitig_0_quiver_consensus_1283001_1281634 or gnl_DSMZ_unitig_0_quiver_consensus_1560203_1558659 or gnl_DSMZ_unitig_0_quiver_consensus_211652_213187 or gnl_DSMZ_unitig_0_quiver_consensus_2405060_2406517 or gnl_DSMZ_unitig_0_quiver_consensus_497391_496633 or gnl_DSMZ_unitig_0_quiver_consensus_502242_503696 or gnl_DSMZ_unitig_0_quiver_consensus_905796_904294 | -
(3R)-3-Hydroxyoctanoyl-[acyl-carrier-protein]:NADP+ oxidoreductase | NADP + (R)-3-Hydroxyoctanoyl-[acyl-carrier protein] ⇌ H+ + NADPH + 3-oxooctanoyl-acp | cytosol | 2.3.1.86 | gnl_DSMZ_unitig_0_quiver_consensus_1199479_1197977 or gnl_DSMZ_unitig_0_quiver_consensus_1283001_1281634 or gnl_DSMZ_unitig_0_quiver_consensus_1560203_1558659 or gnl_DSMZ_unitig_0_quiver_consensus_211652_213187 or gnl_DSMZ_unitig_0_quiver_consensus_2405060_2406517 or gnl_DSMZ_unitig_0_quiver_consensus_497391_496633 or gnl_DSMZ_unitig_0_quiver_consensus_502242_503696 or gnl_DSMZ_unitig_0_quiver_consensus_905796_904294 | -
(3R)-3-Hydroxytetradecanoyl-[acyl-carrier-protein]:NADP+ oxidoreductase | NADP + HMA ⇌ H+ + NADPH + 3-oxotetradecanoyl-acp | cytosol | 2.3.1.86 | gnl_DSMZ_unitig_0_quiver_consensus_1199479_1197977 or gnl_DSMZ_unitig_0_quiver_consensus_1283001_1281634 or gnl_DSMZ_unitig_0_quiver_consensus_1560203_1558659 or gnl_DSMZ_unitig_0_quiver_consensus_211652_213187 or gnl_DSMZ_unitig_0_quiver_consensus_2405060_2406517 or gnl_DSMZ_unitig_0_quiver_consensus_497391_496633 or gnl_DSMZ_unitig_0_quiver_consensus_502242_503696 or gnl_DSMZ_unitig_0_quiver_consensus_905796_904294 | -
Octanoyl-[acyl-carrier protein]:malonyl-[acyl-carrier-protein] C-acyltransferase (decarboxylating) | H+ + Octanoyl-ACP + Malonyl-acyl-carrierprotein- → CO2 + 3-oxodecanoyl-acp + ACP | cytosol | 2.3.1.86 | gnl_DSMZ_unitig_0_quiver_consensus_1199479_1197977 or gnl_DSMZ_unitig_0_quiver_consensus_1283001_1281634 or gnl_DSMZ_unitig_0_quiver_consensus_1560203_1558659 or gnl_DSMZ_unitig_0_quiver_consensus_1896569_1897531 or gnl_DSMZ_unitig_0_quiver_consensus_1897956_1899170 or gnl_DSMZ_unitig_0_quiver_consensus_211652_213187 or gnl_DSMZ_unitig_0_quiver_consensus_2405060_2406517 or gnl_DSMZ_unitig_0_quiver_consensus_502242_503696 or gnl_DSMZ_unitig_0_quiver_consensus_905796_904294 | -
(3R)-3-Hydroxydecanoyl-[acyl-carrier-protein]:NADP+ oxidoreductase | H+ + NADPH + 3-oxodecanoyl-acp → NADP + (R)-3-Hydroxydecanoyl-[acyl-carrier protein] | cytosol | 2.3.1.86 | gnl_DSMZ_unitig_0_quiver_consensus_1199479_1197977 or gnl_DSMZ_unitig_0_quiver_consensus_1283001_1281634 or gnl_DSMZ_unitig_0_quiver_consensus_1560203_1558659 or gnl_DSMZ_unitig_0_quiver_consensus_211652_213187 or gnl_DSMZ_unitig_0_quiver_consensus_2405060_2406517 or gnl_DSMZ_unitig_0_quiver_consensus_497391_496633 or gnl_DSMZ_unitig_0_quiver_consensus_502242_503696 or gnl_DSMZ_unitig_0_quiver_consensus_905796_904294 | -
Tetradecanoyl-[acyl-carrier protein]:malonyl-[acyl-carrier-protein] C-acyltransferase (decarboxylating) | H+ + Myristoyl-ACP + Malonyl-acyl-carrierprotein- → CO2 + 3-oxohexadecanoyl-acp + ACP | cytosol | 2.3.1.86 | gnl_DSMZ_unitig_0_quiver_consensus_1199479_1197977 or gnl_DSMZ_unitig_0_quiver_consensus_1283001_1281634 or gnl_DSMZ_unitig_0_quiver_consensus_1560203_1558659 or gnl_DSMZ_unitig_0_quiver_consensus_1896569_1897531 or gnl_DSMZ_unitig_0_quiver_consensus_1897956_1899170 or gnl_DSMZ_unitig_0_quiver_consensus_211652_213187 or gnl_DSMZ_unitig_0_quiver_consensus_2405060_2406517 or gnl_DSMZ_unitig_0_quiver_consensus_502242_503696 or gnl_DSMZ_unitig_0_quiver_consensus_905796_904294 | -
dodecanoyl-[acyl-carrier-protein]:malonyl-[acyl-carrier-protein] C-acyltransferase (decarboxylating) | H+ + Dodecanoyl-ACP + Malonyl-acyl-carrierprotein- → CO2 + 3-oxotetradecanoyl-acp + ACP | cytosol | 2.3.1.86 | gnl_DSMZ_unitig_0_quiver_consensus_1199479_1197977 or gnl_DSMZ_unitig_0_quiver_consensus_1283001_1281634 or gnl_DSMZ_unitig_0_quiver_consensus_1560203_1558659 or gnl_DSMZ_unitig_0_quiver_consensus_1896569_1897531 or gnl_DSMZ_unitig_0_quiver_consensus_1897956_1899170 or gnl_DSMZ_unitig_0_quiver_consensus_211652_213187 or gnl_DSMZ_unitig_0_quiver_consensus_2405060_2406517 or gnl_DSMZ_unitig_0_quiver_consensus_502242_503696 or gnl_DSMZ_unitig_0_quiver_consensus_905796_904294 | -
butyryl-[acyl-carrier protein]:malonyl-[acyl-carrier-protein] C-acyltransferase (decarboxylating) | H+ + Butyryl-ACP + Malonyl-acyl-carrierprotein- → CO2 + 3-Oxohexanoyl-[acp] + ACP | cytosol | 2.3.1.86 | gnl_DSMZ_unitig_0_quiver_consensus_1199479_1197977 or gnl_DSMZ_unitig_0_quiver_consensus_1283001_1281634 or gnl_DSMZ_unitig_0_quiver_consensus_1560203_1558659 or gnl_DSMZ_unitig_0_quiver_consensus_1896569_1897531 or gnl_DSMZ_unitig_0_quiver_consensus_1897956_1899170 or gnl_DSMZ_unitig_0_quiver_consensus_211652_213187 or gnl_DSMZ_unitig_0_quiver_consensus_2405060_2406517 or gnl_DSMZ_unitig_0_quiver_consensus_502242_503696 or gnl_DSMZ_unitig_0_quiver_consensus_905796_904294 | -
Acyl-[acyl-carrier-protein]:malonyl-[acyl-carrier-protein] C-acyltransferase (decarboxylating) | H+ + Malonyl-acyl-carrierprotein- + Acetyl-ACP → CO2 + Acetoacetyl-ACP + ACP | cytosol | 2.3.1.86 | gnl_DSMZ_unitig_0_quiver_consensus_1199479_1197977 or gnl_DSMZ_unitig_0_quiver_consensus_1283001_1281634 or gnl_DSMZ_unitig_0_quiver_consensus_1560203_1558659 or gnl_DSMZ_unitig_0_quiver_consensus_1896569_1897531 or gnl_DSMZ_unitig_0_quiver_consensus_1897956_1899170 or gnl_DSMZ_unitig_0_quiver_consensus_211652_213187 or gnl_DSMZ_unitig_0_quiver_consensus_2405060_2406517 or gnl_DSMZ_unitig_0_quiver_consensus_502242_503696 or gnl_DSMZ_unitig_0_quiver_consensus_905796_904294 | -
Decanoyl-[acyl-carrier protein]:malonyl-[acyl-carrier-protein] C-acyltransferase (decarboxylating) | H+ + Decanoyl-ACP + Malonyl-acyl-carrierprotein- → CO2 + 3-oxododecanoyl-acp + ACP | cytosol | 2.3.1.86 | gnl_DSMZ_unitig_0_quiver_consensus_1199479_1197977 or gnl_DSMZ_unitig_0_quiver_consensus_1283001_1281634 or gnl_DSMZ_unitig_0_quiver_consensus_1560203_1558659 or gnl_DSMZ_unitig_0_quiver_consensus_1896569_1897531 or gnl_DSMZ_unitig_0_quiver_consensus_1897956_1899170 or gnl_DSMZ_unitig_0_quiver_consensus_211652_213187 or gnl_DSMZ_unitig_0_quiver_consensus_2405060_2406517 or gnl_DSMZ_unitig_0_quiver_consensus_502242_503696 or gnl_DSMZ_unitig_0_quiver_consensus_905796_904294 | -
hexanoyl-[acyl-carrier protein]:malonyl-[acyl-carrier-protein] C-acyltransferase (decarboxylating) | H+ + Hexanoyl-ACP + Malonyl-acyl-carrierprotein- → CO2 + 3-oxooctanoyl-acp + ACP | cytosol | 2.3.1.86 | gnl_DSMZ_unitig_0_quiver_consensus_1199479_1197977 or gnl_DSMZ_unitig_0_quiver_consensus_1283001_1281634 or gnl_DSMZ_unitig_0_quiver_consensus_1560203_1558659 or gnl_DSMZ_unitig_0_quiver_consensus_1896569_1897531 or gnl_DSMZ_unitig_0_quiver_consensus_1897956_1899170 or gnl_DSMZ_unitig_0_quiver_consensus_211652_213187 or gnl_DSMZ_unitig_0_quiver_consensus_2405060_2406517 or gnl_DSMZ_unitig_0_quiver_consensus_502242_503696 or gnl_DSMZ_unitig_0_quiver_consensus_905796_904294 | -
Dodecanoyl-[acyl-carrier-protein] hydrolase | H2O + Dodecanoyl-ACP → H+ + ACP + ddca | cytosol | 3.1.2.21 | gnl_DSMZ_unitig_0_quiver_consensus_2883612_2885765 or gnl_DSMZ_unitig_0_quiver_consensus_2921462_2923654 | -
3-oxoacyl-[acyl-carrier-protein] reductase (n-C12:1) | H+ + NADPH + 3-oxo-cis-dodec-5-enoyl-[acyl-carrier protein] ⇌ NADP + (R)-3-hydroxy-cis-dodec-5-enoyl-[acyl-carrier protein] | cytosol | 1.1.1.100 | gnl_DSMZ_unitig_0_quiver_consensus_497391_496633 | -
3-oxoacyl-[acyl-carrier-protein] reductase (n-C14:1) | H+ + NADPH + 3-oxo-cis-myristol-7-eoyl-[acyl-carrier protein] ⇌ NADP + (R)-3-hydroxy-cis-myristol-7-eoyl-[acyl-carrier protein] | cytosol | 1.1.1.100 | gnl_DSMZ_unitig_0_quiver_consensus_497391_496633 | -
3-oxoacyl-[acyl-carrier-protein] reductase (n-C16:1) | H+ + NADPH + 3-oxo-cis-palm-9-eoyl-[acyl-carrier protein] ⇌ NADP + (R)-3-hydroxy-cis-palm-9-eoyl-[acyl-carrier protein] | cytosol | 1.1.1.100 | gnl_DSMZ_unitig_0_quiver_consensus_497391_496633 | -
3-oxoacyl-[acyl-carrier-protein] reductase (n-C18:0) | H+ + NADPH + 3-Oxooctadecanoyl-[acyl-carrier protein] ⇌ NADP + R-3-Hydroxyoctadecanoyl-acyl-carrierprotein- | cytosol | 1.1.1.100 | gnl_DSMZ_unitig_0_quiver_consensus_497391_496633 | -
3-oxoacyl-[acyl-carrier-protein] reductase (n-C18:1) | H+ + NADPH + 3-oxo-cis-vacc-11-enoyl-[acyl-carrier protein] ⇌ NADP + (R)-3-hydroxy-cis-vacc-11-enoyl-[acyl-carrier protein] | cytosol | 1.1.1.100 | gnl_DSMZ_unitig_0_quiver_consensus_497391_496633 | -
fatty-acyl-ACP hydrolase | H2O + Decanoyl-ACP → H+ + ACP + Decanoate | cytosol | 3.1.2.14 | - | -
fatty-acyl-ACP hydrolase | H2O + Myristoyl-ACP → H+ + ACP + Myristic acid | cytosol | 3.1.2.14 | - | -
fatty-acyl-ACP hydrolase | H2O + Octanoyl-ACP → H+ + ACP + octanoate | cytosol | 3.1.2.14 | - | -
fatty-acyl-ACP hydrolase | H2O + Octadecanoyl-ACP → H+ + ACP + ocdca | cytosol | 3.1.2.14 | - | -
RXN-9548 | H2O + Stearoyl-[acyl-carrier protein] → H+ + ACP + ocdca | cytosol | 3.1.2.14 | - | -

Genes: gnl_DSMZ_unitig_0_quiver_consensus_1199479_1197977, gnl_DSMZ_unitig_0_quiver_consensus_1283001_1281634, gnl_DSMZ_unitig_0_quiver_consensus_1560203_1558659, gnl_DSMZ_unitig_0_quiver_consensus_211652_213187, gnl_DSMZ_unitig_0_quiver_consensus_2405060_2406517, gnl_DSMZ_unitig_0_quiver_consensus_497391_496633, gnl_DSMZ_unitig_0_quiver_consensus_502242_503696, gnl_DSMZ_unitig_0_quiver_consensus_905796_904294, gnl_DSMZ_unitig_0_quiver_consensus_1896569_1897531, gnl_DSMZ_unitig_0_quiver_consensus_1897956_1899170, gnl_DSMZ_unitig_0_quiver_consensus_2883612_2885765, gnl_DSMZ_unitig_0_quiver_consensus_2921462_2923654